Folate biosynthesis in Clostridium acetobutylicum ATCC 824
Subsystem of Clostridium_acetobutylicum_ATCC_824_SEED_model (MartinsMednis/ModeRator), a genome-scale metabolic model of Clostridium acetobutylicum ATCC 824. It holds 13 reactions and 8 genes.
The model file names no subsystems; reactions are grouped by the subsystem or pathway that their identifiers have in BiGG, VMH, KEGG or MetaCyc, so a group may be only a fragment of its pathway.

reaction | equation | compartment | EC | gene rule | PMID
GTP 7,8-8,9-dihydrolase | H2O + GTP -> Formamidopyrimidine nucleoside triphosphate | cytosol | 3.5.4.16 | peg.3738 | -
Formamidopyrimidine nucleoside triphosphate 7,8-8,9-dihydrolase | H2O + Formamidopyrimidine nucleoside triphosphate <-> Formate + H+ + 2,5-Diaminopyrimidine nucleoside triphosphate | cytosol | 3.5.4.16 | peg.3738 | -
GTP 7,8-8,9-dihydrolase | 2,5-Diaminopyrimidine nucleoside triphosphate <-> 2,5-Diamino-6-(5'-triphosphoryl-3',4'-trihydroxy-2'-oxopentyl)- amino-4-oxopyrimidine | cytosol | 3.5.4.16 | peg.3738 | -
2-Amino-4-hydroxy-6-(erythro-1,2,3-trihydroxypropyl) | 2,5-Diamino-6-(5'-triphosphoryl-3',4'-trihydroxy-2'-oxopentyl)- amino-4-oxopyrimidine -> H2O + 7,8-Dihydroneopterin 3'-triphosphate | cytosol | 3.5.4.16 | peg.3738 | -
2-Amino-4-hydroxy-6-(erythro-1,2,3-trihydroxypropyl) | 3 H2O + 7,8-Dihydroneopterin 3'-triphosphate -> 3 Phosphate + 3 H+ + Dihydroneopterin | cytosol | 3.1.3.1 | peg.3056 | -
2-Amino-4-hydroxy-6-(D-erythro-1,2,3-trihydroxypropyl)-7,8- | Dihydroneopterin <-> Glycolaldehyde + 6-hydroxymethyl dihydropterin | cytosol | 4.1.2.25 | peg.3058 | -
ATP:2-amino-4-hydroxy-6-hydroxymethyl-7,8-dihydropteridine | ATP + 6-hydroxymethyl dihydropterin <-> AMP + 2-Amino-4-hydroxy-6-hydroxymethyl-7-8-dihydropteridinediphosphate | cytosol | 2.7.6.3 | peg.3058 | -
2-Amino-4-hydroxy-6-hydroxymethyl-7,8-dihydropteridine- | ABEE + 2-Amino-4-hydroxy-6-hydroxymethyl-7-8-dihydropteridinediphosphate -> PPi + Dihydropteroate | cytosol | 2.5.1.15 | peg.3057 | -
7,8-dihydropteroate:L-glutamate ligase (ADP-forming) | ATP + L-Glutamate + Dihydropteroate -> ADP + Phosphate + H+ + Dihydrofolate | cytosol | 6.3.2.12 | peg.2542 | -
2-Amino-4-hydroxy-6-hydroxymethyl-7,8-dihydropteridine:4- | ABEE + 6-hydroxymethyl dihydropterin <-> H2O + Dihydropteroate | cytosol | 2.5.1.15 | peg.3057 | -
chorismate:L-glutamine aminotransferase | L-Glutamine + Chorismate <-> L-Glutamate + ADC | cytosol | 2.6.1.85 | peg.3288 | -
Tetrahydrofolate:L-glutamate gamma-ligase (ADP-forming) | ATP + L-Glutamate + Tetrahydrofolate -> ADP + Phosphate + H+ + THF-L-glutamate | cytosol | 6.3.2.17 | peg.2542 | -
4-amino-4-deoxychorismate pyruvate-lyase | ADC -> Pyruvate + H+ + ABEE | cytosol | 4.1.3.38 | GAP FILLING | -